One subsystem of results_no_weight_file (opencobra/cobratoolbox), a genome-scale metabolic model of Escherichia coli str. K-12 substr. MG1655: 15 reactions and 9 genes.

- 2 Undecaprenyl-diphospho-N-acetylmuramoyl-(N-acetylglucosamine)-L-ala-D-glu-meso-2,6-diaminopimeloyl-D-ala-D-ala [cytosol] => 2 H+ [cytosol] + two linked disacharide pentapeptide murein units (uncrosslinked, middle of chain) [periplasm] + 2 Undecaprenyl diphosphate [cytosol]. murein polymerizing transglycosylase, encoded by (mrcB) or (pbpC) or (mrcA).
- two linked disacharide pentapeptide murein units (uncrosslinked, middle of chain) => D-Alanine + two disacharide linked murein units, pentapeptide crosslinked tetrapeptide (A2pm->D-ala) (middle of chain) in the periplasm. murein crosslinking transpeptidase 1A:(A2pm->D-ala) (periplasm), encoded by (mrcA) or (ftsI) or (mrcB) or (mrdA).
- H2O + two disacharide linked murein units, pentapeptide crosslinked tetrapeptide (A2pm->D-ala) (middle of chain) => D-Alanine + two disacharide linked murein units, tetrapeptide corsslinked tetrapeptide (A2pm->D-ala) (middle of chain) in the periplasm. murein D,D-carboxypeptidase (murein5px4p) (periplasm) (EC 3.4.16.4), encoded by (dacD) or (dacA) or (dacC) or (dacB).
- H2O + two disacharide linked murein units, pentapeptide crosslinked tetrapeptide (A2pm->D-ala) (middle of chain) => D-Alanyl-D-alanine + two disacharide linked murein units, tripeptide crosslinked tetrapeptide (A2pm->D-ala) (middle of chain) in the periplasm. murein L,D-carboxypeptidase (murein5px4p) (periplasm) (EC 3.4.17.13), no gene assigned.
- two linked disacharide pentapeptide murein units (uncrosslinked, middle of chain) => D-Alanyl-D-alanine + two disacharide linked murein units, pentapeptide corsslinked tripeptide (A2pm->A2pm) (middle of chain) in the periplasm. murein crosslinking transpeptidase 1B:(A2pm->A2pm) (periplasm), encoded by (mrcB) or (mrcA).
- H2O + two disacharide linked murein units, pentapeptide corsslinked tripeptide (A2pm->A2pm) (middle of chain) => D-Alanyl-D-alanine + two disacharide linked murein units, tripeptide crosslinked tripeptide (A2pm->A2pm) (middle of chain) in the periplasm. murein L,D-carboxypeptidase (murein5px3p) (periplasm) (EC 3.4.17.13), no gene assigned.
- H2O + two linked disacharide pentapeptide murein units (uncrosslinked, middle of chain) => D-Alanine + two linked disacharide pentapeptide and tetrapeptide murein units (uncrosslinked, middle of chain) in the periplasm. murein D,D-carboxypeptidase (murein5p5p) (periplasm) (EC 3.4.16.4), encoded by (dacD) or (dacA) or (dacC) or (dacB).
- H2O + two linked disacharide pentapeptide and tetrapeptide murein units (uncrosslinked, middle of chain) => D-Alanine + two linked disacharide tetrapeptide murein units (uncrosslinked, middle of chain) in the periplasm. murein D,D-carboxypeptidase (murein5p4p) (periplasm) (EC 3.4.16.4), encoded by (dacD) or (dacA) or (dacC) or (dacB).
- H2O + two linked disacharide tetrapeptide murein units (uncrosslinked, middle of chain) => D-Alanine + two linked disacharide tetrapeptide and tripeptide murein units (uncrosslinked, middle of chain) in the periplasm. murein L,D-carboxypeptidase (murein4p4p) (periplasm) (EC 3.4.17.13), no gene assigned.
- H2O + two linked disacharide tetrapeptide and tripeptide murein units (uncrosslinked, middle of chain) => D-Alanine + two linked disacharide tripeptide murein units (uncrosslinked, middle of chain) in the periplasm. murein L,D-carboxypeptidase (murein4p3p) (periplasm) (EC 3.4.17.13), no gene assigned.
- H2O + two linked disacharide pentapeptide murein units (uncrosslinked, middle of chain) => D-Alanyl-D-alanine + two linked disacharide pentapeptide and tripeptide murein units (uncrosslinked, middle of chain) in the periplasm. murein L,D-carboxypeptidase (murein5p5p) (periplasm) (EC 3.4.17.13), no gene assigned.
- H2O + two linked disacharide pentapeptide and tripeptide murein units (uncrosslinked, middle of chain) => D-Alanine + two linked disacharide tetrapeptide and tripeptide murein units (uncrosslinked, middle of chain) in the periplasm. murein D,D-carboxypeptidase (murein5p3p) (periplasm) (EC 3.4.16.4), encoded by (dacD) or (dacA) or (dacC) or (dacB).
- two linked disacharide pentapeptide murein units (uncrosslinked, middle of chain) [periplasm] + Undecaprenyl-diphospho-N-acetylmuramoyl-(N-acetylglucosamine)-L-ala-D-glu-meso-2,6-diaminopimeloyl-D-ala-D-ala [cytosol] => H+ [cytosol] + three linked disacharide pentapeptide murein units (uncrosslinked, middle of chain) [periplasm] + Undecaprenyl diphosphate [cytosol]. murein polymerizing transglycosylase 2 (three linked units), encoded by (mrcB) or (mrcA) or (pbpC).
- three linked disacharide pentapeptide murein units (uncrosslinked, middle of chain) => 2 D-Alanine + three disacharide linked murein units (pentapeptide crosslinked tetrapeptide (A2pm->D-ala) tetrapeptide corsslinked tetrapeptide (A2pm->D-ala)) (middle of chain) in the periplasm. murein crosslinking transpeptidase 1A:(A2pm->D-ala) (periplasm), encoded by (mrcB) or (ftsI) or (mrcA) or (mrdA).
- H2O + three disacharide linked murein units (pentapeptide crosslinked tetrapeptide (A2pm->D-ala) tetrapeptide corsslinked tetrapeptide (A2pm->D-ala)) (middle of chain) => D-Alanine + three disacharide linked murein units (tetrapeptide crosslinked tetrapeptide (A2pm->D-ala) & tetrapeptide corsslinked tetrapeptide (A2pm->D-ala)) (middle of chain) in the periplasm. murein D,D-carboxypeptidase (murein5px4px4p) (periplasm) (EC 3.4.16.4), encoded by (dacD) or (dacA) or (dacC) or (dacB).

Subsystem: Murein Biosynthesis